EMBL GEMs Eggerthella lenta DSM 2243, a genome-scale metabolic model of Eggerthella lenta DSM 2243: subsystems with one or two reactions
The model file names no subsystems; reactions are grouped by the subsystem or pathway that their identifiers have in BiGG, VMH, KEGG or MetaCyc, so a group may be only a fragment of its pathway.

Ubiquinone and other terpenoid-quinone biosynthesis
- 2-Oxoglutarate + H+ + Isochorismate → 2-Succinyl-6-hydroxy-2,4-cyclohexadiene-1-carboxylate + CO2 + Pyruvate in the cytosol. 2 succinyl 6 hydroxy 2 4 cyclohexadiene 1 carboxylate synthase (EC 2.2.1.9, 2.5.1.64, 4.1.1.71), encoded by WP_009608428.1.

PHAs Metabolism
- (R)-3-Hydroxydecanoyl-[acyl-carrier protein] + CoA ⇌ Acyl carrier protein + (R)-Hydroxydecanoyl-CoA in the cytosol. 3 Hydroxyacyl ACPCoA Transacylase, no gene assigned.
- 3-Oxodecanoyl-CoA + H+ + NADPH ⇌ NADP+ + (R)-Hydroxydecanoyl-CoA in the cytosol. 3R  3 Hydroxyacyl CoANADP oxidoreductase (EC 1.1.1.36), no gene assigned.

Aminosugars metabolism
- N-Acetyl-D-glucosamine 6-phosphate ⇌ N-Acetyl-D-glucosamine 1-phosphate in the cytosol. Phosphoacetylglucosamine mutase (EC 5.4.2.3), encoded by glmM.

Carbohydrate Metabolism
- (S)-2-Acetolactate + H+ → CO2 + R Acetoin in the cytosol. Acetolactate decarboxylase (EC 4.1.1.5), no gene assigned.

Vitamins & Cofactor Biosynthesis
- Acyl carrier protein + H2O → Apoprotein + H+ + Pantetheine 4'-phosphate in the cytosol. [acyl-carrier-protein] phosphodiesterase (EC 3.1.4.14), encoded by LUA64_RS01865.

Propanoate metabolism
- ATP + CoA + Propionate (n-C3:0) → AMP + Propanoyl-CoA + Diphosphate in the cytosol. Acetyl-CoA synthase (propionate) (EC 6.2.1.17), encoded by WP_015760726.1.

Nucleotides
- DAMP + DATP ⇌ 2 DADP in the cytosol. Adenylate kinase (d form), encoded by LUA64_RS10460.

Thiamine metabolism
- 5-amino-1-(5-phospho-D-ribosyl)imidazole + 2 H+ → 4-Amino-5-hydroxymethyl-2-methylpyrimidine + Glycolaldehyde + Phosphate in the cytosol. 4 amino 5 hydroxymethyl 2 methylpyrimidine synthetase, no gene assigned.

IMP Biosynthesis
- 5-amino-1-(5-phospho-D-ribosyl)imidazole + CO2 ⇌ 5-amino-1-(5-phospho-D-ribosyl)imidazole-4-carboxylate + H+ in the cytosol. Phosphoribosylaminoimidazole carboxylase (EC 4.1.1.21), encoded by purE.

Tryptophan metabolism
- H2O + NAD+ + Indole 3 acetaldehyde → 2 H+ + NADH + Indole 3 acetate in the cytosol. Aldehyde dehydrogenase (indole-3-acetaldehyde, NAD) (EC 1.2.1.3), encoded by WP_015761211.1.
- 2-Oxoglutarate + L-Tryptophan ⇌ L-Glutamate + Indolepyruvate in the cytosol. Tryptophan transaminase (EC 2.6.1.27), encoded by LUA64_RS10410.

ATP-driven transport
- ATP [cytosol] + H2O [cytosol] + L-Arginine [extracellular space] → ADP [cytosol] + L-Arginine [cytosol] + H+ [cytosol] + Phosphate [cytosol]. L-arginine transport via ABC system (EC 3.6.3.21), encoded by LUA64_RS11285 and WP_009608041.1 and LUA64_RS11290.

ARG transport
- Ornithine [cytosol] + L-Arginine [extracellular space] ⇌ L-Arginine [cytosol] + Ornithine [extracellular space]. Arginine/ornithine antiporter, encoded by LUA64_RS13885 or LUA64_RS11735.

Alternate Carbon and Nitrogen source, Amines and Polyamines Metabolism
- Betaine aldehyde + H2O + NADP+ → Glycine betaine + 2 H+ + NADPH in the cytosol. Betaine-aldehyde dehydrogenase (EC 1.2.1.8), no gene assigned.

Nitrogen metabolism
- ATP + CO2 + Ammonium ⇌ ADP + Carbamoyl phosphate + 2 H+ in the cytosol. Carbamate kinase (EC 2.7.2.2), encoded by WP_015760088.1 or WP_015760090.1 or WP_015760856.1.

Other Amino Acid Metabolism
- Choline + NAD+ → Betaine aldehyde + H+ + NADH in the cytosol. Choline dehydrogenase (EC 1.1.1.1), encoded by WP_015761210.1.

Folate biosynthesis
- Dihydroneopterin → Glycolaldehyde + 2 Amino 4 hydroxy 6 hydroxymethyl 7 8 dihydropteridine in the cytosol. Dihydroneopterin aldolase, no gene assigned.
- 4-Aminobenzoate + 2 Amino 4 hydroxy 6 hydroxymethyl 7 8 dihydropteridine → Dihydropteroate + H2O in the cytosol. Dihydropteroate synthase, encoded by folP.

Polyprenyl Metabolism
- Farnesyl diphosphate + 7 Isopentenyl diphosphate → 7 Diphosphate + All trans Decaprenyl diphosphate in the cytosol. Decaprenyl synthase (EC 2.5.1.91), encoded by WP_015761207.1.
- Isopentenyl diphosphate + All trans Decaprenyl diphosphate → Diphosphate + Undecaprenyl diphosphate in the cytosol. Undecaprenyl-diphosphate synthase, encoded by WP_015761207.1.

Fructose and mannose metabolism
- D-Fructose 1-phosphate ⇌ Dihydroxyacetone phosphate + D-Glyceraldehyde in the cytosol. D Fructose 1 phosphate D glyceraldehyde 3 phosphate lyase (EC 4.1.2.13), encoded by LUA64_RS13935 or WP_015760483.1.

Methane metabolism
- Formate + NAD+ → CO2 + NADH in the cytosol. Formate dehydrogenase (EC 1.2.1.2), encoded by WP_009306867.1 and WP_081434207.1.

Wood Ljungadhl Pathway
- CO2 + H+ + Ferredoxin (reduced form 4:2) → Formate + Ferredoxin (oxidized form 4:2) in the cytosol. Formate Dehydrogenase(Ferredoxin dependent), encoded by WP_009305217.1.

Putative Transporters
- 4-Aminobutanoate [cytosol] + L-Glutamate [extracellular space] ⇌ L-Glutamate [cytosol] + 4-Aminobutanoate [extracellular space]. 4-aminobutyrate/glutamate antiport, encoded by LUA64_RS00750.

Glyoxylate Metabolism
- ATP + (R)-Glycerate → 3-Phospho-D-glycerate + ADP + H+ in the cytosol. Glycerate kinase (EC 2.7.1.31), no gene assigned.

Calvin cycle/Pentose phosphate pathway
- (R)-S-Lactoylglutathione ⇌ Reduced glutathione + Methylglyoxal in the cytosol. Glyoxalase I; Ni-dependent (EC 4.4.1.5), encoded by LUA64_RS10740.

Glutathione metabolism
- 2 Reduced glutathione + Hydrogen peroxide → Oxidized glutathione + 2 H2O in the cytosol. Glutathione peridoxase (EC 1.11.1.9), encoded by WP_015761343.1.

Nitrite metabolism
- 2 H+ + NADH + Hydroxylamine → H2O + NAD+ + Ammonium in the cytosol. Hydroxylamine reductase (EC 1.7.99.1), encoded by hcp.
- Nitrate + Reduced thioredoxin → H2O + Nitrite + Oxidized thioredoxin in the cytosol. NTRARz, encoded by WP_015761073.1.

Glycine, serine, alanine, and threonine metabolism
- L-Homoserine + NAD+ ⇌ L-Aspartate 4-semialdehyde + H+ + NADH in the cytosol. HSDx (EC 1.1.1.3), encoded by WP_009305863.1.
- L-Threonine → Acetaldehyde + Glycine in the cytosol. Threonine aldolase (EC 4.1.2.5), encoded by WP_015761460.1.

Citrate cycle (TCA cycle)
- Isocitrate + NAD+ ⇌ 2-Oxoglutarate + CO2 + NADH in the cytosol. Isocitrate dehydrogenase (NAD) (EC 1.1.1.41), encoded by WP_015761105.1.

Central Metabolism
- Myo-Inositol + NAD+ → H+ + NADH + 2-Inosose in the cytosol. Inositol 2-dehydrogenase (EC 1.1.1.18), encoded by WP_009306530.1.
- ATP + Phosphate + Pyruvate → AMP + H+ + Phosphoenolpyruvate + Diphosphate in the cytosol. Pyruvate,phosphate dikinase. (EC 2.7.9.1), encoded by WP_009609124.1.

Photosynthesis
- H+ + NADPH + 0.5 O2 → H2O + NADP+ in the cytosol. Mehler reaction (EC 1.6.3.2), encoded by LUA64_RS01470.

Nicotinate and nicotinamide metabolism
- H+ + Nicotinate + 5-Phospho-alpha-D-ribose 1-diphosphate → Nicotinate D-ribonucleotide + Diphosphate in the cytosol. NAPRTase (EC 2.4.2.11), encoded by LUA64_RS05405.

Purine metabolism
- ATP + IDP → ADP + ITP in the cytosol. Nucleoside diphosphate kinase  ATPIDP (EC 2.7.4.6), encoded by ndk.

Biomass and maintenance functions
- ATP + H2O → ADP + H+ + Phosphate in the cytosol. Nucleoside-triphosphatase (ATP) (EC 3.6.4.9), encoded by dnaK or rsgA or ftsH or WP_015761526.1.
- ATP + H2O → ADP + H+ + Phosphate in the cytosol. ATP maintenance requirement (EC 3.6.1.15, 3.6.1.3, 3.6.1.5), spontaneous (no gene).

Nitrate Reduction Pathway
- 5 H+ + Nitrite + 2 Ferredoxin (reduced form 4:2) → H2O + 2 Ferredoxin (oxidized form 4:2) + Hydroxylamine in the cytosol. Nitrite Reductase (hydroxylamine forming), no gene assigned.

Arabinogalactan biosynthesis
- DTDP-L-rhamnose + Undecaprenyl diphospho N-acetyl-glucosamine → DTDP + H+ + Rhamanosyl-N-acetylglucosamyl-undecaprenyl diphosphate in the cytosol. Rhamnosyltransferase (LPS O16 antigen biosynthesis), no gene assigned.

TCA cycle
- ATP + Bicarbonate + Pyruvate → ADP + H+ + Oxaloacetate + Phosphate in the cytosol. Pyruvate carboxylase (EC 6.4.1.1), encoded by dut.
- NAD+ + Dihydrolipoamide → H+ + NADH + Lipoamide in the cytosol. Pyruvate dehydrogenase (dihydrolipoamide dehydrogenase) reversible (EC 1.8.1.4), encoded by LUA64_RS00960.

Gluconeogenesis
- H+ + Pyruvate + Lipoamide → CO2 + S-Acetyldihydrolipoamide in the cytosol. Pyruvate dehydrogenase (lipoamide) (EC 1.2.4.1), encoded by LUA64_RS00960.
- CoA + S-Acetyldihydrolipoamide ⇌ Acetyl-CoA + Dihydrolipoamide in the cytosol. Pyruvate dehydrogenase (dihydrolipoamide) reversible (EC 2.3.1.12), no gene assigned.

Respiration
- ATP + Diphosphate → ADP + Inorganic triphosphate in the cytosol. Polyphosphate kinase, encoded by WP_015760114.1 or WP_041691604.1.
- ATP + Phosphate → ADP + Diphosphate in the cytosol. Polyphosphate kinase, encoded by WP_015760114.1.

Glyoxylate and dicarboxylate metabolism
- Glyoxylate + L-Serine ⇌ Glycine + Hydroxypyruvate in the cytosol. Serine-glyoxilate aminotransferase (EC 2.6.1.45), no gene assigned.

Oxidoreduction of electron transfer metabolites
- H+ + NADPH + Succinyl-CoA ⇌ CoA + NADP+ + Succinic semialdehyde in the cytosol. Succinyl-coA reductase (NADPH) (EC 1.2.1.76), no gene assigned.

Sulfur metabolism
- 3 Menaquinol 8 [cytosol] + 2 H+ [periplasm] + Sulfite [periplasm] → 3 Menaquinone 8 [cytosol] + 3 H2O [periplasm] + Hydrogen sulfide [periplasm]. Sulfite reductase (menaquinol) periplasmic, no gene assigned.

Aminosugar metabolism
- H2O + UDP-N-acetyl-D-glucosamine → N-Acetyl-D-mannosamine + H+ + UDP in the cytosol. UDP-N-acetyl-D-glucosamine 2-epimerase (Hydrolysis) (EC 5.1.3.7), encoded by WP_015760070.1 or WP_015760661.1 or WP_015761183.1.